Anaplerotic Reactions in Schlesneria paludicola DSM 18645
Subsystem of EMBL GEMs Schlesneria paludicola DSM 18645, a genome-scale metabolic model of Schlesneria paludicola DSM 18645. It holds 4 reactions and 4 genes.
The model file names no subsystems; reactions are grouped by the subsystem or pathway that their identifiers have in BiGG, VMH, KEGG or MetaCyc, so a group may be only a fragment of its pathway.

1. Inorganic diphosphatase (PPA), EC 3.6.1.1
   H2O + Diphosphate -> H+ + 2 Phosphate  (cytosol)
   Genes: WP_010585967.1 or WP_010586802.1

2. Inorganic triphosphatase (PPA2), EC 3.6.1.25
   H2O + Inorganic triphosphate -> H+ + Phosphate + Diphosphate  (cytosol)
   Genes: WP_010585967.1 or WP_010586802.1

3. Phosphoenolpyruvate carboxylase (PPC), EC 4.1.1.31
   CO2 + H2O + Phosphoenolpyruvate -> H+ + Oxaloacetate + Phosphate  (cytosol)
   Genes: WP_010586166.1

4. Phosphoenolpyruvate carboxykinase (PPCK), EC 4.1.1.49
   ATP + Oxaloacetate -> ADP + CO2 + Phosphoenolpyruvate  (cytosol)
   Genes: WP_010583248.1